Hippo signaling pathway - multiple species - Canis lupus dingo (dingo)
KEGG pathway clud04392
Organism: Canis lupus dingo (dingo) (Eukaryotes > Animals > Mammals > Carnivora)
Projected from a reference pathway through KEGG orthologs, so not all of it need apply to this organism.
Class: Environmental Information Processing > Signal transduction

Interactions and regulation (reference wiring, genes placed by orthology):
- Key: -> activation, -| inhibition, => induced expression, =| repressed expression, --- binding, -+- dissociation, ..> indirect effect, -/- lost interaction, ... state change.
- DCHS2/DCHS1 -> the complex of WWC1 + NF2 + FRMD1/FRMD6 (indirect effect)
- RASSF1 -> STK3
- STK3 -> LATS1/LATS2; MOB1B/MOB1A (phosphorylation)
- LATS1/LATS2 -| YAP1/WWTR1 (phosphorylation)
- RASSF6 -| STK3
- FAT4 -> the complex of WWC1 + NF2 + FRMD1/FRMD6 (indirect effect)
- CSNK1E -> the complex of WWC1 + NF2 + FRMD1/FRMD6 (indirect effect)
- WWC1 -> the complex of SAV1 + STK3 (indirect effect)
- RASSF4/RASSF2 -| STK3
- LATS1/LATS2 -| YAP1 (phosphorylation)
- WTIP/AJUBA/LIMD1 -| SAV1; LATS1/LATS2
- YAP1/WWTR1 --- TEAD3 group (TEAD3, TEAD2, TEAD1, TEAD4)
- DCHS2/DCHS1 -> the complex of WWC1 + NF2 (indirect effect)
- FAT4 -> the complex of WWC1 + NF2 (indirect effect)
- CSNK1E -> the complex of WWC1 + NF2 (indirect effect)
- WWC1 -> the complex of SAV1 + STK3 (indirect effect)
- YAP1 --- TEAD3 group
- LATS1/LATS2 -| YAP1
- PAK1 -> TEAD3 group (indirect effect)

Genes:
- PAK1 (112642133): serine/threonine-protein kinase PAK 1 [K04409; EC 2.7.11.1]
- STK3 (112662539): serine/threonine-protein kinase 3 isoform X1 [K04412]
- MOB1B (112652119): MOB kinase activator 1 [K06685]
- MOB1A (112664235): MOB kinase activator 1 [K06685]
- LATS1 (112644291): serine/threonine-protein kinase LATS1 isoform X1 [K08791; EC 2.7.11.1]
- LATS2 (112669548): serine/threonine-protein kinase LATS2 [K08791; EC 2.7.11.1]
- CSNK1E (112668073): casein kinase I isoform X1 [K08960; EC 2.7.11.1]
- TEAD3 (112641467): transcriptional enhancer factor TEF-5 isoform X1 [K09448]
- TEAD2 (112645155): transcriptional enhancer factor TEF-4 isoform X3 [K09448]
- TEAD1 (112667648): transcriptional enhancer factor TEF-1 isoform X1 [K09448]
- TEAD4 (112669091): transcriptional enhancer factor TEF-3 isoform X1 [K09448]
- RASSF1 (112665826): ras association domain-containing protein 1 isoform X2 [K09850]
- RASSF4 (112672001): Ras association domain-containing protein 2/4 [K09851]
- RASSF2 (112673641): Ras association domain-containing protein 2/4 [K09851]
- RASSF6 (112652218): Ras association domain-containing protein 6 [K09854]
- DCHS2 (112654505): protocadherin-23 [K16507]
- DCHS1 (112667556): LOW QUALITY PROTEIN: protocadherin-16 [K16507]
- FAT4 (112642767): protocadherin Fat 4 [K16669]
- WTIP (112645541): Wilms tumor protein 1-interacting protein [K16682]
- AJUBA (112656975): LIM domain-containing protein ajuba isoform X1 [K16682]
- LIMD1 (112666815): LOW QUALITY PROTEIN: LIM domain-containing protein 1 [K16682]
- NF2 (112676789): merlin isoform X1 [K16684]
- WWC1 (112651245): protein KIBRA [K16685]
- SAV1 (112657035): scaffold protein salvador [K16686]
- YAP1 (112671449): transcriptional coactivator YAP1 [K16687]
- WWTR1 (112652528): WW domain-containing transcription regulator protein 1 [K16820]
- FRMD1 (112644443): FERM domain-containing protein 1 [K16821]
- FRMD6 (112657059): FERM domain-containing protein 6 [K16822]
